One subsystem of ecModel_batch (SysBioChalmers/EnzymeConstrained_humanModels), a genome-scale metabolic model of Homo sapiens: 320 reactions and 28 genes (part 2 of 3).

108. (No5)
   8.4175e-07 prot_O00154 [extracellular] + pmet_HMR_6473 [mitochondria] → 5-carboxy-gamma-chromanol [mitochondria] + acetyl-CoA [mitochondria] + AMP [mitochondria] + 2 H+ [mitochondria] + H2O2 [mitochondria] + NADH [mitochondria] + PPi [mitochondria]
   Genes: ACOT7

109. (No6)
   1.5964e-07 prot_O14734 [extracellular] + pmet_HMR_6473 [mitochondria] → 5-carboxy-gamma-chromanol [mitochondria] + acetyl-CoA [mitochondria] + AMP [mitochondria] + 2 H+ [mitochondria] + H2O2 [mitochondria] + NADH [mitochondria] + PPi [mitochondria]
   Genes: ACOT8

110. (No7)
   8.4175e-07 prot_P49753 [extracellular] + pmet_HMR_6473 [mitochondria] → 5-carboxy-gamma-chromanol [mitochondria] + acetyl-CoA [mitochondria] + AMP [mitochondria] + 2 H+ [mitochondria] + H2O2 [mitochondria] + NADH [mitochondria] + PPi [mitochondria]
   Genes: ACOT2

111. (No8)
   4.9017e-08 prot_P30084 [extracellular] + pmet_HMR_6473 [mitochondria] → 5-carboxy-gamma-chromanol [mitochondria] + acetyl-CoA [mitochondria] + AMP [mitochondria] + 2 H+ [mitochondria] + H2O2 [mitochondria] + NADH [mitochondria] + PPi [mitochondria]
   Genes: ECHS1

112. (No9)
   4.6296e-05 prot_Q6PCB7 [extracellular] + pmet_HMR_6473 [mitochondria] → 5-carboxy-gamma-chromanol [mitochondria] + acetyl-CoA [mitochondria] + AMP [mitochondria] + 2 H+ [mitochondria] + H2O2 [mitochondria] + NADH [mitochondria] + PPi [mitochondria]
   Genes: SLC27A1

113. (No10)
   1.4172e-06 prot_P51659 [extracellular] + pmet_HMR_6473 [mitochondria] → 5-carboxy-gamma-chromanol [mitochondria] + acetyl-CoA [mitochondria] + AMP [mitochondria] + 2 H+ [mitochondria] + H2O2 [mitochondria] + NADH [mitochondria] + PPi [mitochondria]
   Genes: HSD17B4

114. (No11)
   1.8769e-05 prot_P55084 [extracellular] + pmet_HMR_6473 [mitochondria] → 5-carboxy-gamma-chromanol [mitochondria] + acetyl-CoA [mitochondria] + AMP [mitochondria] + 2 H+ [mitochondria] + H2O2 [mitochondria] + NADH [mitochondria] + PPi [mitochondria]
   Genes: HADHB

115. (No12)
   1.5288e-07 prot_Q16836 [extracellular] + pmet_HMR_6473 [mitochondria] → 5-carboxy-gamma-chromanol [mitochondria] + acetyl-CoA [mitochondria] + AMP [mitochondria] + 2 H+ [mitochondria] + H2O2 [mitochondria] + NADH [mitochondria] + PPi [mitochondria]
   Genes: HADH

116. (No13)
   4.6296e-05 prot_Q5K4L6 [extracellular] + pmet_HMR_6473 [mitochondria] → 5-carboxy-gamma-chromanol [mitochondria] + acetyl-CoA [mitochondria] + AMP [mitochondria] + 2 H+ [mitochondria] + H2O2 [mitochondria] + NADH [mitochondria] + PPi [mitochondria]
   Genes: SLC27A3

117. (No14)
   4.6296e-05 prot_Q4L235 [extracellular] + pmet_HMR_6473 [mitochondria] → 5-carboxy-gamma-chromanol [mitochondria] + acetyl-CoA [mitochondria] + AMP [mitochondria] + 2 H+ [mitochondria] + H2O2 [mitochondria] + NADH [mitochondria] + PPi [mitochondria]
   Genes: AASDH

118. (No15)
   12.8601 prot_Q15067 [extracellular] + pmet_HMR_6473 [mitochondria] → 5-carboxy-gamma-chromanol [mitochondria] + acetyl-CoA [mitochondria] + AMP [mitochondria] + 2 H+ [mitochondria] + H2O2 [mitochondria] + NADH [mitochondria] + PPi [mitochondria]
   Genes: ACOX1

119. (No16)
   4.6296e-05 prot_Q96CM8 [extracellular] + pmet_HMR_6473 [mitochondria] → 5-carboxy-gamma-chromanol [mitochondria] + acetyl-CoA [mitochondria] + AMP [mitochondria] + 2 H+ [mitochondria] + H2O2 [mitochondria] + NADH [mitochondria] + PPi [mitochondria]
   Genes: ACSF2

120. (No17)
   4.6296e-05 prot_Q6P1M0 [extracellular] + pmet_HMR_6473 [mitochondria] → 5-carboxy-gamma-chromanol [mitochondria] + acetyl-CoA [mitochondria] + AMP [mitochondria] + 2 H+ [mitochondria] + H2O2 [mitochondria] + NADH [mitochondria] + PPi [mitochondria]
   Genes: SLC27A4

121. (No18)
   1.8769e-05 prot_P42765 [extracellular] + pmet_HMR_6473 [mitochondria] → 5-carboxy-gamma-chromanol [mitochondria] + acetyl-CoA [mitochondria] + AMP [mitochondria] + 2 H+ [mitochondria] + H2O2 [mitochondria] + NADH [mitochondria] + PPi [mitochondria]
   Genes: ACAA2

122. (No19)
   4.6296e-05 prot_Q4G176 [extracellular] + pmet_HMR_6473 [mitochondria] → 5-carboxy-gamma-chromanol [mitochondria] + acetyl-CoA [mitochondria] + AMP [mitochondria] + 2 H+ [mitochondria] + H2O2 [mitochondria] + NADH [mitochondria] + PPi [mitochondria]
   Genes: ACSF3

123. (No20)
   8.4175e-07 prot_Q86TX2 [extracellular] + pmet_HMR_6473 [mitochondria] → 5-carboxy-gamma-chromanol [mitochondria] + acetyl-CoA [mitochondria] + AMP [mitochondria] + 2 H+ [mitochondria] + H2O2 [mitochondria] + NADH [mitochondria] + PPi [mitochondria]
   Genes: ACOT1

124. (No21)
   4.5612e-06 prot_Q9UHK6 [extracellular] + pmet_HMR_6473 [mitochondria] → 5-carboxy-gamma-chromanol [mitochondria] + acetyl-CoA [mitochondria] + AMP [mitochondria] + 2 H+ [mitochondria] + H2O2 [mitochondria] + NADH [mitochondria] + PPi [mitochondria]
   Genes: AMACR

125. (No2)
   1.5288e-07 prot_Q99714 [extracellular] + pmet_HMR_6472 [mitochondria] → 7-carboxy-gamma-chromanol [mitochondria] + AMP [mitochondria] + 2 H+ [mitochondria] + H2O2 [mitochondria] + NADH [mitochondria] + PPi [mitochondria] + propanoyl-CoA [mitochondria]
   Genes: HSD17B10

126. (No3)
   2.3837e-06 prot_P40939 [extracellular] + pmet_HMR_6472 [mitochondria] → 7-carboxy-gamma-chromanol [mitochondria] + AMP [mitochondria] + 2 H+ [mitochondria] + H2O2 [mitochondria] + NADH [mitochondria] + PPi [mitochondria] + propanoyl-CoA [mitochondria]
   Genes: HADHA

127. (No4)
   12.8601 prot_O15254 [extracellular] + pmet_HMR_6472 [mitochondria] → 7-carboxy-gamma-chromanol [mitochondria] + AMP [mitochondria] + 2 H+ [mitochondria] + H2O2 [mitochondria] + NADH [mitochondria] + PPi [mitochondria] + propanoyl-CoA [mitochondria]
   Genes: ACOX3

128. (No5)
   8.4175e-07 prot_O00154 [extracellular] + pmet_HMR_6472 [mitochondria] → 7-carboxy-gamma-chromanol [mitochondria] + AMP [mitochondria] + 2 H+ [mitochondria] + H2O2 [mitochondria] + NADH [mitochondria] + PPi [mitochondria] + propanoyl-CoA [mitochondria]
   Genes: ACOT7

129. (No6)
   1.5964e-07 prot_O14734 [extracellular] + pmet_HMR_6472 [mitochondria] → 7-carboxy-gamma-chromanol [mitochondria] + AMP [mitochondria] + 2 H+ [mitochondria] + H2O2 [mitochondria] + NADH [mitochondria] + PPi [mitochondria] + propanoyl-CoA [mitochondria]
   Genes: ACOT8

130. (No7)
   8.4175e-07 prot_P49753 [extracellular] + pmet_HMR_6472 [mitochondria] → 7-carboxy-gamma-chromanol [mitochondria] + AMP [mitochondria] + 2 H+ [mitochondria] + H2O2 [mitochondria] + NADH [mitochondria] + PPi [mitochondria] + propanoyl-CoA [mitochondria]
   Genes: ACOT2

131. (No8)
   4.9017e-08 prot_P30084 [extracellular] + pmet_HMR_6472 [mitochondria] → 7-carboxy-gamma-chromanol [mitochondria] + AMP [mitochondria] + 2 H+ [mitochondria] + H2O2 [mitochondria] + NADH [mitochondria] + PPi [mitochondria] + propanoyl-CoA [mitochondria]
   Genes: ECHS1

132. (No9)
   4.6296e-05 prot_Q6PCB7 [extracellular] + pmet_HMR_6472 [mitochondria] → 7-carboxy-gamma-chromanol [mitochondria] + AMP [mitochondria] + 2 H+ [mitochondria] + H2O2 [mitochondria] + NADH [mitochondria] + PPi [mitochondria] + propanoyl-CoA [mitochondria]
   Genes: SLC27A1

133. (No10)
   1.4172e-06 prot_P51659 [extracellular] + pmet_HMR_6472 [mitochondria] → 7-carboxy-gamma-chromanol [mitochondria] + AMP [mitochondria] + 2 H+ [mitochondria] + H2O2 [mitochondria] + NADH [mitochondria] + PPi [mitochondria] + propanoyl-CoA [mitochondria]
   Genes: HSD17B4

134. (No11)
   1.8769e-05 prot_P55084 [extracellular] + pmet_HMR_6472 [mitochondria] → 7-carboxy-gamma-chromanol [mitochondria] + AMP [mitochondria] + 2 H+ [mitochondria] + H2O2 [mitochondria] + NADH [mitochondria] + PPi [mitochondria] + propanoyl-CoA [mitochondria]
   Genes: HADHB

135. (No12)
   1.5288e-07 prot_Q16836 [extracellular] + pmet_HMR_6472 [mitochondria] → 7-carboxy-gamma-chromanol [mitochondria] + AMP [mitochondria] + 2 H+ [mitochondria] + H2O2 [mitochondria] + NADH [mitochondria] + PPi [mitochondria] + propanoyl-CoA [mitochondria]
   Genes: HADH

136. (No13)
   4.6296e-05 prot_Q5K4L6 [extracellular] + pmet_HMR_6472 [mitochondria] → 7-carboxy-gamma-chromanol [mitochondria] + AMP [mitochondria] + 2 H+ [mitochondria] + H2O2 [mitochondria] + NADH [mitochondria] + PPi [mitochondria] + propanoyl-CoA [mitochondria]
   Genes: SLC27A3

137. (No14)
   4.6296e-05 prot_Q4L235 [extracellular] + pmet_HMR_6472 [mitochondria] → 7-carboxy-gamma-chromanol [mitochondria] + AMP [mitochondria] + 2 H+ [mitochondria] + H2O2 [mitochondria] + NADH [mitochondria] + PPi [mitochondria] + propanoyl-CoA [mitochondria]
   Genes: AASDH

138. (No15)
   12.8601 prot_Q15067 [extracellular] + pmet_HMR_6472 [mitochondria] → 7-carboxy-gamma-chromanol [mitochondria] + AMP [mitochondria] + 2 H+ [mitochondria] + H2O2 [mitochondria] + NADH [mitochondria] + PPi [mitochondria] + propanoyl-CoA [mitochondria]
   Genes: ACOX1

139. (No16)
   4.6296e-05 prot_Q96CM8 [extracellular] + pmet_HMR_6472 [mitochondria] → 7-carboxy-gamma-chromanol [mitochondria] + AMP [mitochondria] + 2 H+ [mitochondria] + H2O2 [mitochondria] + NADH [mitochondria] + PPi [mitochondria] + propanoyl-CoA [mitochondria]
   Genes: ACSF2

140. (No17)
   4.6296e-05 prot_Q6P1M0 [extracellular] + pmet_HMR_6472 [mitochondria] → 7-carboxy-gamma-chromanol [mitochondria] + AMP [mitochondria] + 2 H+ [mitochondria] + H2O2 [mitochondria] + NADH [mitochondria] + PPi [mitochondria] + propanoyl-CoA [mitochondria]
   Genes: SLC27A4

141. (No18)
   1.8769e-05 prot_P42765 [extracellular] + pmet_HMR_6472 [mitochondria] → 7-carboxy-gamma-chromanol [mitochondria] + AMP [mitochondria] + 2 H+ [mitochondria] + H2O2 [mitochondria] + NADH [mitochondria] + PPi [mitochondria] + propanoyl-CoA [mitochondria]
   Genes: ACAA2

142. (No19)
   4.6296e-05 prot_Q4G176 [extracellular] + pmet_HMR_6472 [mitochondria] → 7-carboxy-gamma-chromanol [mitochondria] + AMP [mitochondria] + 2 H+ [mitochondria] + H2O2 [mitochondria] + NADH [mitochondria] + PPi [mitochondria] + propanoyl-CoA [mitochondria]
   Genes: ACSF3

143. (No20)
   8.4175e-07 prot_Q86TX2 [extracellular] + pmet_HMR_6472 [mitochondria] → 7-carboxy-gamma-chromanol [mitochondria] + AMP [mitochondria] + 2 H+ [mitochondria] + H2O2 [mitochondria] + NADH [mitochondria] + PPi [mitochondria] + propanoyl-CoA [mitochondria]
   Genes: ACOT1

144. (No21)
   4.5612e-06 prot_Q9UHK6 [extracellular] + pmet_HMR_6472 [mitochondria] → 7-carboxy-gamma-chromanol [mitochondria] + AMP [mitochondria] + 2 H+ [mitochondria] + H2O2 [mitochondria] + NADH [mitochondria] + PPi [mitochondria] + propanoyl-CoA [mitochondria]
   Genes: AMACR

145. (No2)
   1.5288e-07 prot_Q99714 [extracellular] + pmet_HMR_6471 [mitochondria] → 9-carboxy-gamma-chromanol [mitochondria] + acetyl-CoA [mitochondria] + AMP [mitochondria] + 2 H+ [mitochondria] + H2O2 [mitochondria] + NADH [mitochondria] + PPi [mitochondria]
   Genes: HSD17B10

146. (No3)
   2.3837e-06 prot_P40939 [extracellular] + pmet_HMR_6471 [mitochondria] → 9-carboxy-gamma-chromanol [mitochondria] + acetyl-CoA [mitochondria] + AMP [mitochondria] + 2 H+ [mitochondria] + H2O2 [mitochondria] + NADH [mitochondria] + PPi [mitochondria]
   Genes: HADHA

147. (No4)
   12.8601 prot_O15254 [extracellular] + pmet_HMR_6471 [mitochondria] → 9-carboxy-gamma-chromanol [mitochondria] + acetyl-CoA [mitochondria] + AMP [mitochondria] + 2 H+ [mitochondria] + H2O2 [mitochondria] + NADH [mitochondria] + PPi [mitochondria]
   Genes: ACOX3

148. (No5)
   8.4175e-07 prot_O00154 [extracellular] + pmet_HMR_6471 [mitochondria] → 9-carboxy-gamma-chromanol [mitochondria] + acetyl-CoA [mitochondria] + AMP [mitochondria] + 2 H+ [mitochondria] + H2O2 [mitochondria] + NADH [mitochondria] + PPi [mitochondria]
   Genes: ACOT7

149. (No6)
   1.5964e-07 prot_O14734 [extracellular] + pmet_HMR_6471 [mitochondria] → 9-carboxy-gamma-chromanol [mitochondria] + acetyl-CoA [mitochondria] + AMP [mitochondria] + 2 H+ [mitochondria] + H2O2 [mitochondria] + NADH [mitochondria] + PPi [mitochondria]
   Genes: ACOT8

150. (No7)
   8.4175e-07 prot_P49753 [extracellular] + pmet_HMR_6471 [mitochondria] → 9-carboxy-gamma-chromanol [mitochondria] + acetyl-CoA [mitochondria] + AMP [mitochondria] + 2 H+ [mitochondria] + H2O2 [mitochondria] + NADH [mitochondria] + PPi [mitochondria]
   Genes: ACOT2

151. (No8)
   4.9017e-08 prot_P30084 [extracellular] + pmet_HMR_6471 [mitochondria] → 9-carboxy-gamma-chromanol [mitochondria] + acetyl-CoA [mitochondria] + AMP [mitochondria] + 2 H+ [mitochondria] + H2O2 [mitochondria] + NADH [mitochondria] + PPi [mitochondria]
   Genes: ECHS1

152. (No9)
   4.6296e-05 prot_Q6PCB7 [extracellular] + pmet_HMR_6471 [mitochondria] → 9-carboxy-gamma-chromanol [mitochondria] + acetyl-CoA [mitochondria] + AMP [mitochondria] + 2 H+ [mitochondria] + H2O2 [mitochondria] + NADH [mitochondria] + PPi [mitochondria]
   Genes: SLC27A1

153. (No10)
   1.4172e-06 prot_P51659 [extracellular] + pmet_HMR_6471 [mitochondria] → 9-carboxy-gamma-chromanol [mitochondria] + acetyl-CoA [mitochondria] + AMP [mitochondria] + 2 H+ [mitochondria] + H2O2 [mitochondria] + NADH [mitochondria] + PPi [mitochondria]
   Genes: HSD17B4

154. (No11)
   1.8769e-05 prot_P55084 [extracellular] + pmet_HMR_6471 [mitochondria] → 9-carboxy-gamma-chromanol [mitochondria] + acetyl-CoA [mitochondria] + AMP [mitochondria] + 2 H+ [mitochondria] + H2O2 [mitochondria] + NADH [mitochondria] + PPi [mitochondria]
   Genes: HADHB

155. (No12)
   1.5288e-07 prot_Q16836 [extracellular] + pmet_HMR_6471 [mitochondria] → 9-carboxy-gamma-chromanol [mitochondria] + acetyl-CoA [mitochondria] + AMP [mitochondria] + 2 H+ [mitochondria] + H2O2 [mitochondria] + NADH [mitochondria] + PPi [mitochondria]
   Genes: HADH

156. (No13)
   4.6296e-05 prot_Q5K4L6 [extracellular] + pmet_HMR_6471 [mitochondria] → 9-carboxy-gamma-chromanol [mitochondria] + acetyl-CoA [mitochondria] + AMP [mitochondria] + 2 H+ [mitochondria] + H2O2 [mitochondria] + NADH [mitochondria] + PPi [mitochondria]
   Genes: SLC27A3

157. (No14)
   4.6296e-05 prot_Q4L235 [extracellular] + pmet_HMR_6471 [mitochondria] → 9-carboxy-gamma-chromanol [mitochondria] + acetyl-CoA [mitochondria] + AMP [mitochondria] + 2 H+ [mitochondria] + H2O2 [mitochondria] + NADH [mitochondria] + PPi [mitochondria]
   Genes: AASDH

158. (No15)
   12.8601 prot_Q15067 [extracellular] + pmet_HMR_6471 [mitochondria] → 9-carboxy-gamma-chromanol [mitochondria] + acetyl-CoA [mitochondria] + AMP [mitochondria] + 2 H+ [mitochondria] + H2O2 [mitochondria] + NADH [mitochondria] + PPi [mitochondria]
   Genes: ACOX1

159. (No16)
   4.6296e-05 prot_Q96CM8 [extracellular] + pmet_HMR_6471 [mitochondria] → 9-carboxy-gamma-chromanol [mitochondria] + acetyl-CoA [mitochondria] + AMP [mitochondria] + 2 H+ [mitochondria] + H2O2 [mitochondria] + NADH [mitochondria] + PPi [mitochondria]
   Genes: ACSF2

160. (No17)
   4.6296e-05 prot_Q6P1M0 [extracellular] + pmet_HMR_6471 [mitochondria] → 9-carboxy-gamma-chromanol [mitochondria] + acetyl-CoA [mitochondria] + AMP [mitochondria] + 2 H+ [mitochondria] + H2O2 [mitochondria] + NADH [mitochondria] + PPi [mitochondria]
   Genes: SLC27A4

161. (No18)
   1.8769e-05 prot_P42765 [extracellular] + pmet_HMR_6471 [mitochondria] → 9-carboxy-gamma-chromanol [mitochondria] + acetyl-CoA [mitochondria] + AMP [mitochondria] + 2 H+ [mitochondria] + H2O2 [mitochondria] + NADH [mitochondria] + PPi [mitochondria]
   Genes: ACAA2

162. (No19)
   4.6296e-05 prot_Q4G176 [extracellular] + pmet_HMR_6471 [mitochondria] → 9-carboxy-gamma-chromanol [mitochondria] + acetyl-CoA [mitochondria] + AMP [mitochondria] + 2 H+ [mitochondria] + H2O2 [mitochondria] + NADH [mitochondria] + PPi [mitochondria]
   Genes: ACSF3

163. (No20)
   8.4175e-07 prot_Q86TX2 [extracellular] + pmet_HMR_6471 [mitochondria] → 9-carboxy-gamma-chromanol [mitochondria] + acetyl-CoA [mitochondria] + AMP [mitochondria] + 2 H+ [mitochondria] + H2O2 [mitochondria] + NADH [mitochondria] + PPi [mitochondria]
   Genes: ACOT1

164. (No21)
   4.5612e-06 prot_Q9UHK6 [extracellular] + pmet_HMR_6471 [mitochondria] → 9-carboxy-gamma-chromanol [mitochondria] + acetyl-CoA [mitochondria] + AMP [mitochondria] + 2 H+ [mitochondria] + H2O2 [mitochondria] + NADH [mitochondria] + PPi [mitochondria]
   Genes: AMACR

165. HMR_6482
   13-carboxy-alpha-tocopherol + ATP + CoA + 2 H2O + NAD+ + O2 → 11-carboxy-alpha-chromanol + AMP + 2 H+ + H2O2 + NADH + PPi + propanoyl-CoA  (mitochondria)

166. (arm)
   11-carboxy-alpha-chromanol + ATP + CoA + 2 H2O + NAD+ + O2 → pmet_HMR_6484  (mitochondria)
   Genes: ACAA1 or HSD17B10 or HADHA or ACOX3 or ACOT7 or ACOT8 or ACOT2 or ECHS1 or SLC27A1 or HSD17B4 or HADHB or HADH or SLC27A3 or AASDH or ACOX1 or ACSF2 or SLC27A4 or ACAA2 or ACSF3 or ACOT1 or AMACR

167. (No1)
   1.8769e-05 prot_P09110 [extracellular] + pmet_HMR_6484 [mitochondria] → 9-carboxy-alpha-chromanol [mitochondria] + acetyl-CoA [mitochondria] + AMP [mitochondria] + 2 H+ [mitochondria] + H2O2 [mitochondria] + NADH [mitochondria] + PPi [mitochondria]
   Genes: ACAA1

168. (arm)
   9-carboxy-alpha-chromanol + ATP + CoA + 2 H2O + NAD+ + O2 → pmet_HMR_6486  (mitochondria)
   Genes: ACAA1 or HSD17B10 or HADHA or ACOX3 or ACOT7 or ACOT8 or ACOT2 or ECHS1 or SLC27A1 or HSD17B4 or HADHB or HADH or SLC27A3 or AASDH or ACOX1 or ACSF2 or SLC27A4 or ACAA2 or ACSF3 or ACOT1 or AMACR

169. (No1)
   1.8769e-05 prot_P09110 [extracellular] + pmet_HMR_6486 [mitochondria] → 7-carboxy-alpha-chromanol [mitochondria] + AMP [mitochondria] + 2 H+ [mitochondria] + H2O2 [mitochondria] + NADH [mitochondria] + PPi [mitochondria] + propanoyl-CoA [mitochondria]
   Genes: ACAA1

170. HMR_6488
   7-carboxy-alpha-chromanol + ATP + CoA + 2 H2O + NAD+ + O2 → 5-carboxy-alpha-chromanol + acetyl-CoA + AMP + 2 H+ + H2O2 + NADH + PPi  (mitochondria)

171. (arm)
   5-carboxy-alpha-chromanol + ATP + CoA + 2 H2O + NAD+ + O2 → pmet_HMR_6436  (mitochondria)
   Genes: ACAA1 or HSD17B10 or HADHA or ACOX3 or ACOT7 or ACOT8 or ACOT2 or ECHS1 or SLC27A1 or HSD17B4 or HADHB or HADH or SLC27A3 or AASDH or ACOX1 or ACSF2 or SLC27A4 or ACAA2 or ACSF3 or ACOT1 or AMACR

172. (No1)
   1.8769e-05 prot_P09110 [extracellular] + pmet_HMR_6436 [mitochondria] → 3-carboxy-alpha-chromanol [mitochondria] + AMP [mitochondria] + 2 H+ [mitochondria] + H2O2 [mitochondria] + NADH [mitochondria] + PPi [mitochondria] + propanoyl-CoA [mitochondria]
   Genes: ACAA1

173. (No2)
   1.5288e-07 prot_Q99714 [extracellular] + pmet_HMR_6436 [mitochondria] → 3-carboxy-alpha-chromanol [mitochondria] + AMP [mitochondria] + 2 H+ [mitochondria] + H2O2 [mitochondria] + NADH [mitochondria] + PPi [mitochondria] + propanoyl-CoA [mitochondria]
   Genes: HSD17B10

174. (No3)
   2.3837e-06 prot_P40939 [extracellular] + pmet_HMR_6436 [mitochondria] → 3-carboxy-alpha-chromanol [mitochondria] + AMP [mitochondria] + 2 H+ [mitochondria] + H2O2 [mitochondria] + NADH [mitochondria] + PPi [mitochondria] + propanoyl-CoA [mitochondria]
   Genes: HADHA

175. (No4)
   12.8601 prot_O15254 [extracellular] + pmet_HMR_6436 [mitochondria] → 3-carboxy-alpha-chromanol [mitochondria] + AMP [mitochondria] + 2 H+ [mitochondria] + H2O2 [mitochondria] + NADH [mitochondria] + PPi [mitochondria] + propanoyl-CoA [mitochondria]
   Genes: ACOX3

176. (No5)
   8.4175e-07 prot_O00154 [extracellular] + pmet_HMR_6436 [mitochondria] → 3-carboxy-alpha-chromanol [mitochondria] + AMP [mitochondria] + 2 H+ [mitochondria] + H2O2 [mitochondria] + NADH [mitochondria] + PPi [mitochondria] + propanoyl-CoA [mitochondria]
   Genes: ACOT7

177. (No6)
   1.5964e-07 prot_O14734 [extracellular] + pmet_HMR_6436 [mitochondria] → 3-carboxy-alpha-chromanol [mitochondria] + AMP [mitochondria] + 2 H+ [mitochondria] + H2O2 [mitochondria] + NADH [mitochondria] + PPi [mitochondria] + propanoyl-CoA [mitochondria]
   Genes: ACOT8

178. (No7)
   8.4175e-07 prot_P49753 [extracellular] + pmet_HMR_6436 [mitochondria] → 3-carboxy-alpha-chromanol [mitochondria] + AMP [mitochondria] + 2 H+ [mitochondria] + H2O2 [mitochondria] + NADH [mitochondria] + PPi [mitochondria] + propanoyl-CoA [mitochondria]
   Genes: ACOT2

179. (No8)
   4.9017e-08 prot_P30084 [extracellular] + pmet_HMR_6436 [mitochondria] → 3-carboxy-alpha-chromanol [mitochondria] + AMP [mitochondria] + 2 H+ [mitochondria] + H2O2 [mitochondria] + NADH [mitochondria] + PPi [mitochondria] + propanoyl-CoA [mitochondria]
   Genes: ECHS1

180. (No9)
   4.6296e-05 prot_Q6PCB7 [extracellular] + pmet_HMR_6436 [mitochondria] → 3-carboxy-alpha-chromanol [mitochondria] + AMP [mitochondria] + 2 H+ [mitochondria] + H2O2 [mitochondria] + NADH [mitochondria] + PPi [mitochondria] + propanoyl-CoA [mitochondria]
   Genes: SLC27A1

181. (No10)
   1.4172e-06 prot_P51659 [extracellular] + pmet_HMR_6436 [mitochondria] → 3-carboxy-alpha-chromanol [mitochondria] + AMP [mitochondria] + 2 H+ [mitochondria] + H2O2 [mitochondria] + NADH [mitochondria] + PPi [mitochondria] + propanoyl-CoA [mitochondria]
   Genes: HSD17B4

182. (No11)
   1.8769e-05 prot_P55084 [extracellular] + pmet_HMR_6436 [mitochondria] → 3-carboxy-alpha-chromanol [mitochondria] + AMP [mitochondria] + 2 H+ [mitochondria] + H2O2 [mitochondria] + NADH [mitochondria] + PPi [mitochondria] + propanoyl-CoA [mitochondria]
   Genes: HADHB

183. (No12)
   1.5288e-07 prot_Q16836 [extracellular] + pmet_HMR_6436 [mitochondria] → 3-carboxy-alpha-chromanol [mitochondria] + AMP [mitochondria] + 2 H+ [mitochondria] + H2O2 [mitochondria] + NADH [mitochondria] + PPi [mitochondria] + propanoyl-CoA [mitochondria]
   Genes: HADH

184. (No13)
   4.6296e-05 prot_Q5K4L6 [extracellular] + pmet_HMR_6436 [mitochondria] → 3-carboxy-alpha-chromanol [mitochondria] + AMP [mitochondria] + 2 H+ [mitochondria] + H2O2 [mitochondria] + NADH [mitochondria] + PPi [mitochondria] + propanoyl-CoA [mitochondria]
   Genes: SLC27A3

185. (No14)
   4.6296e-05 prot_Q4L235 [extracellular] + pmet_HMR_6436 [mitochondria] → 3-carboxy-alpha-chromanol [mitochondria] + AMP [mitochondria] + 2 H+ [mitochondria] + H2O2 [mitochondria] + NADH [mitochondria] + PPi [mitochondria] + propanoyl-CoA [mitochondria]
   Genes: AASDH

186. (No15)
   12.8601 prot_Q15067 [extracellular] + pmet_HMR_6436 [mitochondria] → 3-carboxy-alpha-chromanol [mitochondria] + AMP [mitochondria] + 2 H+ [mitochondria] + H2O2 [mitochondria] + NADH [mitochondria] + PPi [mitochondria] + propanoyl-CoA [mitochondria]
   Genes: ACOX1

187. (No16)
   4.6296e-05 prot_Q96CM8 [extracellular] + pmet_HMR_6436 [mitochondria] → 3-carboxy-alpha-chromanol [mitochondria] + AMP [mitochondria] + 2 H+ [mitochondria] + H2O2 [mitochondria] + NADH [mitochondria] + PPi [mitochondria] + propanoyl-CoA [mitochondria]
   Genes: ACSF2

188. (No17)
   4.6296e-05 prot_Q6P1M0 [extracellular] + pmet_HMR_6436 [mitochondria] → 3-carboxy-alpha-chromanol [mitochondria] + AMP [mitochondria] + 2 H+ [mitochondria] + H2O2 [mitochondria] + NADH [mitochondria] + PPi [mitochondria] + propanoyl-CoA [mitochondria]
   Genes: SLC27A4

189. (No18)
   1.8769e-05 prot_P42765 [extracellular] + pmet_HMR_6436 [mitochondria] → 3-carboxy-alpha-chromanol [mitochondria] + AMP [mitochondria] + 2 H+ [mitochondria] + H2O2 [mitochondria] + NADH [mitochondria] + PPi [mitochondria] + propanoyl-CoA [mitochondria]
   Genes: ACAA2

190. (No19)
   4.6296e-05 prot_Q4G176 [extracellular] + pmet_HMR_6436 [mitochondria] → 3-carboxy-alpha-chromanol [mitochondria] + AMP [mitochondria] + 2 H+ [mitochondria] + H2O2 [mitochondria] + NADH [mitochondria] + PPi [mitochondria] + propanoyl-CoA [mitochondria]
   Genes: ACSF3

191. (No20)
   8.4175e-07 prot_Q86TX2 [extracellular] + pmet_HMR_6436 [mitochondria] → 3-carboxy-alpha-chromanol [mitochondria] + AMP [mitochondria] + 2 H+ [mitochondria] + H2O2 [mitochondria] + NADH [mitochondria] + PPi [mitochondria] + propanoyl-CoA [mitochondria]
   Genes: ACOT1

192. (No21)
   4.5612e-06 prot_Q9UHK6 [extracellular] + pmet_HMR_6436 [mitochondria] → 3-carboxy-alpha-chromanol [mitochondria] + AMP [mitochondria] + 2 H+ [mitochondria] + H2O2 [mitochondria] + NADH [mitochondria] + PPi [mitochondria] + propanoyl-CoA [mitochondria]
   Genes: AMACR

193. (No2)
   1.5288e-07 prot_Q99714 [extracellular] + pmet_HMR_6486 [mitochondria] → 7-carboxy-alpha-chromanol [mitochondria] + AMP [mitochondria] + 2 H+ [mitochondria] + H2O2 [mitochondria] + NADH [mitochondria] + PPi [mitochondria] + propanoyl-CoA [mitochondria]
   Genes: HSD17B10

194. (No3)
   2.3837e-06 prot_P40939 [extracellular] + pmet_HMR_6486 [mitochondria] → 7-carboxy-alpha-chromanol [mitochondria] + AMP [mitochondria] + 2 H+ [mitochondria] + H2O2 [mitochondria] + NADH [mitochondria] + PPi [mitochondria] + propanoyl-CoA [mitochondria]
   Genes: HADHA

195. (No4)
   12.8601 prot_O15254 [extracellular] + pmet_HMR_6486 [mitochondria] → 7-carboxy-alpha-chromanol [mitochondria] + AMP [mitochondria] + 2 H+ [mitochondria] + H2O2 [mitochondria] + NADH [mitochondria] + PPi [mitochondria] + propanoyl-CoA [mitochondria]
   Genes: ACOX3

196. (No5)
   8.4175e-07 prot_O00154 [extracellular] + pmet_HMR_6486 [mitochondria] → 7-carboxy-alpha-chromanol [mitochondria] + AMP [mitochondria] + 2 H+ [mitochondria] + H2O2 [mitochondria] + NADH [mitochondria] + PPi [mitochondria] + propanoyl-CoA [mitochondria]
   Genes: ACOT7

197. (No6)
   1.5964e-07 prot_O14734 [extracellular] + pmet_HMR_6486 [mitochondria] → 7-carboxy-alpha-chromanol [mitochondria] + AMP [mitochondria] + 2 H+ [mitochondria] + H2O2 [mitochondria] + NADH [mitochondria] + PPi [mitochondria] + propanoyl-CoA [mitochondria]
   Genes: ACOT8

198. (No7)
   8.4175e-07 prot_P49753 [extracellular] + pmet_HMR_6486 [mitochondria] → 7-carboxy-alpha-chromanol [mitochondria] + AMP [mitochondria] + 2 H+ [mitochondria] + H2O2 [mitochondria] + NADH [mitochondria] + PPi [mitochondria] + propanoyl-CoA [mitochondria]
   Genes: ACOT2

199. (No8)
   4.9017e-08 prot_P30084 [extracellular] + pmet_HMR_6486 [mitochondria] → 7-carboxy-alpha-chromanol [mitochondria] + AMP [mitochondria] + 2 H+ [mitochondria] + H2O2 [mitochondria] + NADH [mitochondria] + PPi [mitochondria] + propanoyl-CoA [mitochondria]
   Genes: ECHS1

200. (No9)
   4.6296e-05 prot_Q6PCB7 [extracellular] + pmet_HMR_6486 [mitochondria] → 7-carboxy-alpha-chromanol [mitochondria] + AMP [mitochondria] + 2 H+ [mitochondria] + H2O2 [mitochondria] + NADH [mitochondria] + PPi [mitochondria] + propanoyl-CoA [mitochondria]
   Genes: SLC27A1

201. (No10)
   1.4172e-06 prot_P51659 [extracellular] + pmet_HMR_6486 [mitochondria] → 7-carboxy-alpha-chromanol [mitochondria] + AMP [mitochondria] + 2 H+ [mitochondria] + H2O2 [mitochondria] + NADH [mitochondria] + PPi [mitochondria] + propanoyl-CoA [mitochondria]
   Genes: HSD17B4

202. (No11)
   1.8769e-05 prot_P55084 [extracellular] + pmet_HMR_6486 [mitochondria] → 7-carboxy-alpha-chromanol [mitochondria] + AMP [mitochondria] + 2 H+ [mitochondria] + H2O2 [mitochondria] + NADH [mitochondria] + PPi [mitochondria] + propanoyl-CoA [mitochondria]
   Genes: HADHB

203. (No12)
   1.5288e-07 prot_Q16836 [extracellular] + pmet_HMR_6486 [mitochondria] → 7-carboxy-alpha-chromanol [mitochondria] + AMP [mitochondria] + 2 H+ [mitochondria] + H2O2 [mitochondria] + NADH [mitochondria] + PPi [mitochondria] + propanoyl-CoA [mitochondria]
   Genes: HADH

204. (No13)
   4.6296e-05 prot_Q5K4L6 [extracellular] + pmet_HMR_6486 [mitochondria] → 7-carboxy-alpha-chromanol [mitochondria] + AMP [mitochondria] + 2 H+ [mitochondria] + H2O2 [mitochondria] + NADH [mitochondria] + PPi [mitochondria] + propanoyl-CoA [mitochondria]
   Genes: SLC27A3

205. (No14)
   4.6296e-05 prot_Q4L235 [extracellular] + pmet_HMR_6486 [mitochondria] → 7-carboxy-alpha-chromanol [mitochondria] + AMP [mitochondria] + 2 H+ [mitochondria] + H2O2 [mitochondria] + NADH [mitochondria] + PPi [mitochondria] + propanoyl-CoA [mitochondria]
   Genes: AASDH

206. (No15)
   12.8601 prot_Q15067 [extracellular] + pmet_HMR_6486 [mitochondria] → 7-carboxy-alpha-chromanol [mitochondria] + AMP [mitochondria] + 2 H+ [mitochondria] + H2O2 [mitochondria] + NADH [mitochondria] + PPi [mitochondria] + propanoyl-CoA [mitochondria]
   Genes: ACOX1

207. (No16)
   4.6296e-05 prot_Q96CM8 [extracellular] + pmet_HMR_6486 [mitochondria] → 7-carboxy-alpha-chromanol [mitochondria] + AMP [mitochondria] + 2 H+ [mitochondria] + H2O2 [mitochondria] + NADH [mitochondria] + PPi [mitochondria] + propanoyl-CoA [mitochondria]
   Genes: ACSF2

208. (No17)
   4.6296e-05 prot_Q6P1M0 [extracellular] + pmet_HMR_6486 [mitochondria] → 7-carboxy-alpha-chromanol [mitochondria] + AMP [mitochondria] + 2 H+ [mitochondria] + H2O2 [mitochondria] + NADH [mitochondria] + PPi [mitochondria] + propanoyl-CoA [mitochondria]
   Genes: SLC27A4

209. (No18)
   1.8769e-05 prot_P42765 [extracellular] + pmet_HMR_6486 [mitochondria] → 7-carboxy-alpha-chromanol [mitochondria] + AMP [mitochondria] + 2 H+ [mitochondria] + H2O2 [mitochondria] + NADH [mitochondria] + PPi [mitochondria] + propanoyl-CoA [mitochondria]
   Genes: ACAA2

210. (No19)
   4.6296e-05 prot_Q4G176 [extracellular] + pmet_HMR_6486 [mitochondria] → 7-carboxy-alpha-chromanol [mitochondria] + AMP [mitochondria] + 2 H+ [mitochondria] + H2O2 [mitochondria] + NADH [mitochondria] + PPi [mitochondria] + propanoyl-CoA [mitochondria]
   Genes: ACSF3

211. (No20)
   8.4175e-07 prot_Q86TX2 [extracellular] + pmet_HMR_6486 [mitochondria] → 7-carboxy-alpha-chromanol [mitochondria] + AMP [mitochondria] + 2 H+ [mitochondria] + H2O2 [mitochondria] + NADH [mitochondria] + PPi [mitochondria] + propanoyl-CoA [mitochondria]
   Genes: ACOT1

Subsystem: Vitamin E metabolism